Aflatoxin biosynthesis in Aliivibrio salmonicida (strain LFI1238)
Subsystem of Path2Models BMID000000141754, a genome-scale metabolic model of Aliivibrio salmonicida (strain LFI1238). It holds 1 reaction and 4 genes.
The model assigns no subsystems; reactions are grouped by the KEGG pathway of their KEGG reaction, so a group may be only a fragment of its pathway. Arrows are two-way because the pipeline did not curate directions.

1. Acetyl-CoA:carbon-dioxide ligase (ADP-forming) (MNXR358_i), EC 6.4.1.2
   H(+) + malonyl-CoA(5-) + ADP + phosphate ⇌ acetyl-CoA(4-) + ATP + bicarbonate  (intracellular)
   Genes: VSAL_I1076 or VSAL_I2411 or VSAL_I2835 or VSAL_I2836